Reactions with no subsystem in an organism or community that the file does not name (part 2 of 5)
Subsystem of organ_specific_metabolic_network_Adipose_Aggregate (cfoguet/cobrafunctions), a genome-scale metabolic model of an organism or community that the file does not name. It holds 832 reactions and 757 genes.

171. RE3239C (Adipocytes_fasting_RE3239C)
   13Z-docosenoyl-CoA + H2O <-> CoA + Erucic acid + Hydrogen Ion  (cytosol)

172. RE3245C (Adipocytes_fasting_RE3245C)
   H2O + Oleoyl-CoA <-> CoA + Hydrogen Ion + Oleic acid  (cytosol)

173. Carbonyl Reductase (NADPH) (Adipocytes_fasting_RE3432C)
   "10,11-Dihydro-12-Oxo-Ltb4" + Hydrogen Ion + NADPH <-> "10,11-Dihydro-Leukotriene B4" + NADP  (cytosol)
   Genes: 874 or 873

174. RE3431C (Adipocytes_fasting_RE3431C)
   "10,11-Dihydro-Leukotriene B4" <-> "10,11-Dihydro-12-Epi-Leukotriene B4"  (cytosol)

175. Carbonyl Reductase (NADPH) (Adipocytes_fasting_HMR_1280)
   "10,11-Dihydro-12-Epi-Leukotriene B4" + NADP <-> "10,11-Dihydro-12-Oxo-Ltb4" + Hydrogen Ion + NADPH  (cytosol)
   Genes: 10901 or 873 or 874

176. "5, 10-Methylenetetrahydrofolatereductase (NADPH)" (Adipocytes_fasting_MTHFR3)
   2 Hydrogen Ion + "5,10-Methylene-THF" + NADPH -> 5-Methyltetrahydrofolic acid + NADP  (cytosol)
   Genes: 4524

177. Methionine Synthase (Adipocytes_fasting_METS)
   5-Methyltetrahydrofolic acid + Homocysteine -> Hydrogen Ion + L-Methionine + Tetrahydrofolic acid  (cytosol)
   Genes: 4548

178. Pyrroline-5-Carboxylate Reductase (Adipocytes_fasting_P5CR)
   1-Pyrroline-5-Carboxylate + 2 Hydrogen Ion + NADPH -> NADP + L-Proline  (cytosol)
   Genes: 5831 or 5831

179. Hydrolysis of Glycylproline (Adipocytes_fasting_PROGLYPRO1c)
   H2O + L-Prolinylglycine <-> Glycine + L-Proline  (cytosol)
   Genes: 5184

180. Glycine N-Methyltransferase (Adipocytes_fasting_GNMT)
   S-Adenosylmethionine + Glycine -> S-Adenosylhomocysteine + Hydrogen Ion + Sarcosine  (cytosol)
   Genes: 27232

181. Desaturation of Myristic Acid to 9-Tetradecenoic Acid (Adipocytes_fasting_DESAT14_9)
   Hydrogen Ion + NADH + Oxygen + Tetradecanoyl-CoA -> 2 H2O + NAD + Tetradecenoyl Coenzyme A (N-C14:1)  (cytosol)
   Genes: 9415

182. Hydrolysis of Fatty Acyl Coenzyme A (14:1) (Adipocytes_fasting_TTDCEAc)
   H2O + Tetradecenoyl Coenzyme A (N-C14:1) -> CoA + Hydrogen Ion + 9E-Tetradecenoic Acid (N-C14:1)  (cytosol)
   Genes: 641371

183. "Acylcoa Hydrolase, Cytosolic" (Adipocytes_fasting_HXCOAc)
   H2O + Hexanoyl-CoA <-> CoA + Hydrogen Ion + Hexanoate (N-C6:0)  (cytosol)

184. Psdm_Hsc (Adipocytes_fasting_PSDm_hsc)
   Hydrogen Ion + Phosphatidylserine -> CO2 + Phosphatidylethanolamine  (cytosol)

185. Phosphatidylserine Synthase Homo Sapiens (Adipocytes_fasting_PSSA2_hs)
   Phosphatidylethanolamine + L-Serine <-> Ethanolamine + Phosphatidylserine  (cytosol)
   Genes: 81490

186. Ethanolamine Ammonia-Lyase (Acetaldehyde-Forming) (Adipocytes_fasting_HMR_0647)
   Ethanolamine -> Acetaldehyde + Ammonia  (cytosol)

187. "Aldehyde Dehydrogenase (Acetaldehyde, NAD)" (Adipocytes_fasting_ALDD2x)
   Acetaldehyde + H2O + NAD -> Acetic acid + 2 Hydrogen Ion + NADH  (cytosol)
   Genes: 219 or 217

188. Hydrolysis of Acetyl-Lysine (Adipocytes_fasting_ACLYSHYc)
   Acetyl-L-Lysine + H2O <-> Acetic acid + L-Lysine  (cytosol)

189. Fas180 (Adipocytes_fasting_FAS180)
   3 Hydrogen Ion + Palmitic acid + Malonyl-CoA + 2 NADPH -> CO2 + CoA + H2O + 2 NADP + Stearic acid  (cytosol)
   Genes: 2194 or ((2194 or 79071) or 60481 or 54898)

190. R Group Phosphotase 1 (Adipocytes_fasting_R_group_phosphotase_1)
   ATP + CoA + 0.166 Palmitic acid + 0.166 Palmitoleic acid + 0.166 Stearic acid + 0.333 Oleic acid + 0.166 Myristic acid -> AMP + 0.166 Palmitoleyl CoA + 0.333 Oleoyl-CoA + 0.166 Palmityl-CoA + Pyrophosphate + 0.166 Stearoyl-CoA + 0.166 Tetradecanoyl-CoA  (cytosol)

191. Adipocytes_fasting_DESAT18_6
   Hydrogen Ion + NADH + Oxygen + Oleoyl-CoA -> 2 H2O + "(6Z,9Z)-Octadecadienoyl Coenzyme A" + NAD  (cytosol)
   Genes: 9415

192. Adipocytes_fasting_FAS180COA
   3 Hydrogen Ion + Malonyl-CoA + 2 NADPH + Palmityl-CoA -> CO2 + CoA + H2O + 2 NADP + Stearoyl-CoA  (cytosol)
   Genes: 2194 or ((2194 or 79071) or 60481 or 54898)

193. Production of Stearoylcarnitine (Adipocytes_fasting_C180CPT1)
   L-Carnitine + Stearoyl-CoA <-> CoA + O-Octadecanoyl-R-Carnitine  (cytosol)
   Genes: 1375 or 1375 or 126129 or 1375 or 1374 or 1375

194. Adipocytes_fasting_DESAT18_3
   Hydrogen Ion + NADH + Oxygen + Stearoyl-CoA -> 2 H2O + NAD + Oleoyl-CoA  (cytosol)
   Genes: 6319

195. Adipocytes_fasting_DESAT18_4
   Hydrogen Ion + NADH + Oxygen + Stearoyl-CoA -> 2 H2O + NAD + 11-Octadecenoyl Coenzyme A  (cytosol)
   Genes: 6319

196. Fatty Acyl Coenzyme A Desaturase (N-C18:1CoA -> N-C18:2CoA) (Adipocytes_fasting_DESAT18_7)
   Hydrogen Ion + NADH + Oxygen + 11-Octadecenoyl Coenzyme A -> 2 H2O + "(6Z,9Z)-Octadecadienoyl Coenzyme A" + NAD  (cytosol)
   Genes: 9415

197. Production of Myristoylcarnitine (Adipocytes_fasting_C140CPT1)
   L-Carnitine + Tetradecanoyl-CoA <-> CoA + Tetradecenoylcarnitine  (cytosol)
   Genes: 1374 or 1375 or 126129

198. Carnitine O-Palmitoyltransferase (Adipocytes_fasting_HMR_2608)
   Tetradecanoylcarnitine + CoA <-> L-Carnitine + Tetradecanoyl-CoA  (cytosol)
   Genes: 1374 or 126129 or 1375

199. Carnitine C22:6 Transferase (Adipocytes_fasting_C226CPT1)
   Cervonyl Coenzyme A + L-Carnitine <-> Docosahexaenoylcarnitine + CoA  (cytosol)
   Genes: 126129 or 1375 or 1374 or 1375 or 1375 or 1375

200. Carnitine O-Acetyltransferase (Adipocytes_fasting_CSNATr)
   Acetyl-CoA + L-Carnitine <-> L-Acetylcarnitine + CoA  (cytosol)
   Genes: 1384

201. Carnitine O-Palmitoyltransferase (Adipocytes_fasting_LNLCCPT1)
   L-Carnitine + Linoleoyl-CoA -> CoA + Linoleyl carnitine  (cytosol)
   Genes: 1375 or 1375 or 1375 or 126129 or 1374 or 1375

202. Carnitine O-Palmitoyltransferase (Adipocytes_fasting_LNLNCACPT1)
   L-Carnitine + Alpha-Linolenoyl-CoA <-> CoA + Alpha-linolenyl carnitine  (cytosol)
   Genes: 1375 or 1375 or 1375 or 126129 or 1374 or 1375

203. Production of Dodecanoylcarnitine (Adipocytes_fasting_C120CPT1)
   L-Carnitine + Lauroyl-CoA -> CoA + Lauroyl Carnitine  (cytosol)
   Genes: 1374 or 1375 or 126129

204. Production of Propionylcarnitine (Adipocytes_fasting_C30CPT1)
   L-Carnitine + Propionyl-CoA <-> CoA + Propionylcarnitine  (cytosol)
   Genes: 1374 or 1375 or 126129

205. Production of Butyrylcarnitine (Adipocytes_fasting_C40CPT1)
   Butyryl-CoA + L-Carnitine <-> Butyrylcarnitine + CoA  (cytosol)
   Genes: 1374 or 1375 or 126129

206. Carnitine O-Palmitoyltransferase (Adipocytes_fasting_HMR_2711)
   Octadecatrienoylcarnitine + CoA <-> L-Carnitine + Alpha-Linolenoyl-CoA  (cytosol)
   Genes: 1374 or 126129 or 1375

207. Carnitine Fatty-Acyl Transferase (Adipocytes_fasting_HPDCACRNCPT1)
   L-Carnitine + Heptadecanoyl Coenzyme A -> CoA + Heptadecanoyl carnitine  (cytosol)
   Genes: 1375 or 1375 or 1374 or 126129 or 1375

208. Carnitine Fatty-Acyl Transferase (Adipocytes_fasting_PTDCACRNCPT1)
   L-Carnitine + Pentadecanoyl Coenzyme A -> CoA + Pentadecanoylcarnitine  (cytosol)
   Genes: 1375 or 1375 or 1375 or 1374 or 126129 or 1375

209. Production of Decanoylcarnitine (Adipocytes_fasting_C100CPT1)
   L-Carnitine + Decanoyl-CoA (n-C10:0CoA) -> Decanoylcarnitine + CoA  (cytosol)
   Genes: 1374 or 1375 or 126129

210. Production of Octanoylcarnitine (Adipocytes_fasting_C80CPT1)
   L-Carnitine + Octanoyl-CoA <-> L-Octanoylcarnitine + CoA  (cytosol)
   Genes: 1374 or 1375 or 126129

211. Production of Tiglylcarnitine (Adipocytes_fasting_C51CPT1)
   Tiglyl-CoA + L-Carnitine -> Tiglyl Carnitine + CoA  (cytosol)
   Genes: 1374 or 1375 or 126129

212. Palmitoyl Coenzyme A Hydrolase (Adipocytes_fasting_HMR_0350)
   H2O + Alpha-Linolenoyl-CoA -> CoA + Hydrogen Ion + Alpha-Linolenic acid  (cytosol)
   Genes: 11332 or 10965 or 570 or 122970 or 641371 or 641372 or 344967

213. Coproporphyrinogen Oxidase (O2 Required) (Adipocytes_fasting_CPPPGO)
   Coproporphyrinogen III + 2 Hydrogen Ion + Oxygen -> 2 CO2 + 2 H2O + Protoporphyrinogen IX  (cytosol)
   Genes: 1371

214. Protoporphyrinogen Oxidase (Aerobic) (Adipocytes_fasting_PPPGOc)
   1.5 Oxygen + Protoporphyrinogen IX -> 3 H2O + Protoporphyrin IX  (cytosol)

215. Dihydrofolate Reductase (Adipocytes_fasting_DHFR)
   Dihydrofolic acid + Hydrogen Ion + NADPH -> NADP + Tetrahydrofolic acid  (cytosol)
   Genes: 1719

216. Fldact (Adipocytes_fasting_FldAct)
   Formaldehyde + Tetrahydrofolic acid -> H2O + "5,10-Methylene-THF"  (cytosol)

217. "Glycine Hydroxymethyltransferase, Reversible" (Adipocytes_fasting_GHMT2r)
   L-Serine + Tetrahydrofolic acid <-> Glycine + H2O + "5,10-Methylene-THF"  (cytosol)
   Genes: 6472 or 6470

218. Hydrolysis of Prolylglycine (Adipocytes_fasting_GLYPROPRO1c)
   Glycylproline + H2O <-> Glycine + L-Proline  (cytosol)
   Genes: 5184

219. L-ProlineNAD+ 5-Oxidoreductase (Adipocytes_fasting_PRO1x)
   NAD + L-Proline -> 1-Pyrroline-5-Carboxylate + 2 Hydrogen Ion + NADH  (cytosol)
   Genes: 58510

220. FMN Adenylyltransferase (Adipocytes_fasting_FMNAT)
   ATP + Flavin Mononucleotide + Hydrogen Ion -> FAD + Pyrophosphate  (cytosol)
   Genes: 80308 or 80308

221. Glycerol-3-Phosphate Dehydrogenase (NAD) (Adipocytes_fasting_G3PD1)
   Glycerol 3-phosphate + NAD <-> Dihydroxyacetone phosphate + Hydrogen Ion + NADH  (cytosol)
   Genes: 2819

222. "Sedoheptulose 1, 7-Bisphosphate D-Glyceraldehyde-3-Phosphate-Lyase Carbon Fixation" (Adipocytes_fasting_r0407)
   "Sedoheptulose 1,7-bisphosphate" <-> Dihydroxyacetone phosphate + D-Erythrose 4-phosphate  (cytosol)
   Genes: 230 or 229 or 226

223. Triose-Phosphate Isomerase (Adipocytes_fasting_TPI)
   Dihydroxyacetone phosphate -> Glyceraldehyde 3-Phosphate  (cytosol)
   Genes: 7167 or 286016

224. Transaldolase (Adipocytes_fasting_TALA)
   Glyceraldehyde 3-Phosphate + D-Sedoheptulose 7-phosphate <-> D-Erythrose 4-phosphate + Fructose 6-phosphate  (cytosol)
   Genes: 6888

225. Transketolase (Adipocytes_fasting_TKT2)
   D-Erythrose 4-phosphate + Xylulose 5-phosphate <-> Fructose 6-phosphate + Glyceraldehyde 3-Phosphate  (cytosol)
   Genes: 7086 or 84076 or 8277

226. 6-Phosphofructo-2-Kinase (Adipocytes_fasting_PFK26)
   ATP + Fructose 6-phosphate -> ADP + "D-Fructose 2,6-bisphosphate" + Hydrogen Ion  (cytosol)
   Genes: 5210 or 5207 or 5209 or 5208

227. "Fructose-2, 6-Bisphosphate 2-Phosphatase" (Adipocytes_fasting_FBP26)
   "D-Fructose 2,6-bisphosphate" + H2O -> Fructose 6-phosphate + Phosphate  (cytosol)
   Genes: 2203 or 5210 or 5207 or 5209 or 5208 or 8789

228. Glutamine-Fructose-6-Phosphate Transaminase (Adipocytes_fasting_GF6PTA)
   Fructose 6-phosphate + L-Glutamine -> Glucosamine 6-phosphate + L-Glutamic acid  (cytosol)
   Genes: 2673 or 9945

229. Isoleucine Transaminase (Adipocytes_fasting_ILETA)
   Oxoglutaric acid + L-Isoleucine <-> 3-Methyl-2-Oxovaleric Acid + L-Glutamic acid  (cytosol)
   Genes: 587

230. Formation of 2-Hydroxy-3-Methyl-Valerate (Adipocytes_fasting_2H3MVc)
   3-Methyl-2-Oxovaleric Acid + Hydrogen Ion + NADH <-> 2-Hydroxy-3-Methyl-Valerate + NAD  (cytosol)
   Genes: (3945 or 3939) or 160287 or 3948 or 3939 or 3948 or 55293 or 3945 or 92483

231. Valine Transaminase (Adipocytes_fasting_VALTA)
   Oxoglutaric acid + L-Valine <-> alpha-Ketoisovaleric acid + L-Glutamic acid  (cytosol)
   Genes: 587

232. Formation of 2-Hydroxy-Isovalerate (Adipocytes_fasting_2HIVc)
   alpha-Ketoisovaleric acid + Hydrogen Ion + NADH <-> 2-Hydroxy-Isovalerate + NAD  (cytosol)
   Genes: (3945 or 3939) or 160287 or 3948 or 3939 or 3948 or 55293 or 3945 or 92483

233. Mannose-6-Phosphate Isomerase (Adipocytes_fasting_MAN6PI)
   Fructose 6-phosphate -> Mannose 6-phosphate  (cytosol)
   Genes: 4351

234. Phosphomannomutase (Adipocytes_fasting_PMANM)
   Mannose 6-phosphate -> D-Mannose 1-phosphate  (cytosol)
   Genes: 5372 or 55276 or 5373

235. GTP:Alpha-D-Mannose-1-Phosphate Guanylyltransferase (Adipocytes_fasting_r0208)
   Guanosine triphosphate + Hydrogen Ion + D-Mannose 1-phosphate -> Guanosine diphosphate mannose + Pyrophosphate  (cytosol)
   Genes: 29926 or 29925

236. Phosphofructokinase (Adipocytes_fasting_PFK)
   ATP + Fructose 6-phosphate -> ADP + "Fructose 1,6-bisphosphate" + Hydrogen Ion  (cytosol)
   Genes: 5210 or 5207 or 5209 or 5208

237. Fructose-Bisphosphate Aldolase (Adipocytes_fasting_FBA)
   "Fructose 1,6-bisphosphate" -> Dihydroxyacetone phosphate + Glyceraldehyde 3-Phosphate  (cytosol)
   Genes: 226 or 229 or 226 or 230 or 226

238. Fructose-Bisphosphatase (Adipocytes_fasting_FBP)
   "Fructose 1,6-bisphosphate" + H2O -> Fructose 6-phosphate + Phosphate  (cytosol)
   Genes: 2203 or 5210 or 5207 or 5209 or 5208 or 8789

239. UTP-Glucose-1-Phosphate Uridylyltransferase (Adipocytes_fasting_GALU)
   Glucose 1-phosphate + Hydrogen Ion + Uridine triphosphate <-> Pyrophosphate + Uridine diphosphate glucose  (cytosol)
   Genes: 7360 or 7360

240. Glycogenin Self-Glucosylation (Adipocytes_fasting_GGNG)
   8 Uridine diphosphate glucose -> "Primed Glycogenin (Glycogenin-8[1,4-Glc])" + 8 Hydrogen Ion + 8 Uridine 5'-diphosphate  (cytosol)
   Genes: (8908 or 2998) or (2998 or 2992) or (2997 or 2992) or (8908 or 2997)

241. Glycogen Synthase (Ggn -> Glygn1) (Adipocytes_fasting_GLGNS1)
   "Primed Glycogenin (Glycogenin-8[1,4-Glc])" + 3 Uridine diphosphate glucose -> "Glycogen, Structure 1 (Glycogenin-11[1,4-Glc])" + 3 Hydrogen Ion + 3 Uridine 5'-diphosphate  (cytosol)
   Genes: (8908 or 2997) or (2998 or 2992) or (2997 or 2992) or (8908 or 2998)

242. "1, 4-Alpha-Glucan Branching Enzyme (Glygn1 -> Glygn2)" (Adipocytes_fasting_GLBRAN)
   "Glycogen, Structure 1 (Glycogenin-11[1,4-Glc])" -> "Glycogen, Structure 2 (Glycogenin-1,6-{7[1,4-Glc], 4[1,4-Glc]})"  (cytosol)
   Genes: 2632

243. Glycogen Phosphorylase (Glygn2 -> Dxtrn) (Adipocytes_fasting_GLPASE1)
   "Glycogen, Structure 2 (Glycogenin-1,6-{7[1,4-Glc], 4[1,4-Glc]})" + 3 Phosphate -> "Phosphorylase-Limit Dextrin (Glycogenin-1,6{4[1,4-Glc], 4[1,4-Glc]})" + 3 Glucose 1-phosphate  (cytosol)
   Genes: 5834 or 5837 or 5836

244. Glycogen Debranching Enzyme (Adipocytes_fasting_GLDBRAN)
   "Phosphorylase-Limit Dextrin (Glycogenin-1,6{4[1,4-Glc], 4[1,4-Glc]})" + H2O -> D-Glucose + "Glycogen, Structure 3 (Glycogenin-7[1,4-Glc])"  (cytosol)
   Genes: 178 or 178 or 178 or 178 or 178 or 178

245. Hexokinase (Adipocytes_fasting_r0354)
   D-Glucose + Inosine triphosphate -> Glucose 6-phosphate + Hydrogen Ion + IDP  (cytosol)
   Genes: 2645 or 3098 or 3099 or 3101

246. Glucose-6-Phosphate Isomerase (Adipocytes_fasting_PGI)
   Glucose 6-phosphate -> Fructose 6-phosphate  (cytosol)
   Genes: 5740

247. Phosphoglucomutase (Adipocytes_fasting_PGMT)
   Glucose 1-phosphate <-> Glucose 6-phosphate  (cytosol)
   Genes: 5236 or 55276

248. Carboxylic Acid Dissociation (Adipocytes_fasting_H2CO3D)
   CO2 + H2O <-> Hydrogen Ion + Hydrogen carbonate  (cytosol)
   Genes: 763 or 11238

249. Orotidine-5'-Phosphate Decarboxylase (Adipocytes_fasting_OMPDC)
   Hydrogen Ion + Orotidylic acid -> CO2 + Uridine 5'-monophosphate  (cytosol)
   Genes: 7372

250. UMP Kinase (Adipocytes_fasting_UMPK)
   ATP + Uridine 5'-monophosphate <-> ADP + Uridine 5'-diphosphate  (cytosol)
   Genes: 51727

251. Nucleoside-Diphosphate Kinase (ATP:UDP) (Adipocytes_fasting_NDPK2)
   ATP + Uridine 5'-diphosphate <-> ADP + Uridine triphosphate  (cytosol)
   Genes: (4831 or 4830) or (4830 or 4831)

252. CTP Synthase (NH3) (Adipocytes_fasting_CTPS1)
   ATP + Ammonia + Uridine triphosphate -> ADP + Cytidine triphosphate + 2 Hydrogen Ion + Phosphate  (cytosol)
   Genes: 1503 or 56474

253. Phosphopantothenoylcysteine Decarboxylase (Adipocytes_fasting_PPCDC)
   4-Phosphopantothenoylcysteine + Hydrogen Ion -> CO2 + Pantetheine 4'-phosphate  (cytosol)
   Genes: 60490

254. Phosphopantetheine Adenylyltransferase (Ec 2.7.7.3) (Adipocytes_fasting_PTPAT)
   ATP + Hydrogen Ion + Pantetheine 4'-phosphate -> Dephospho-CoA + Pyrophosphate  (cytosol)

255. Dephospho Coenzyme A Kinase (Adipocytes_fasting_DPCOAK)
   ATP + Dephospho-CoA -> ADP + CoA + Hydrogen Ion  (cytosol)
   Genes: 80347

256. Superoxide Dismutase (Adipocytes_fasting_SPODM)
   2 Hydrogen Ion + 2 Superoxide -> Hydrogen peroxide + Oxygen  (cytosol)
   Genes: 6649

257. Uroporphyrinogen Decarboxylase (Uroporphyrinogen Iii) (Adipocytes_fasting_UPPDC1)
   4 Hydrogen Ion + Uroporphyrinogen III -> 4 CO2 + Coproporphyrinogen III  (cytosol)
   Genes: 7389

258. Alcohol Dehydrogenase (Methanol) (Adipocytes_fasting_ALCD1)
   Formaldehyde + Hydrogen Ion + NADH -> Methanol + NAD  (cytosol)
   Genes: 124 or 131 or 130 or (125 or 124) or (125 or 126) or 128 or 127 or (126 or 124) or 125 or 137872 or 284273 or 126 or 284273

259. Peroxidase (Multiple Substrates) (Adipocytes_fasting_PRDX)
   Hydrogen peroxide + Methanol -> Formaldehyde + 2 H2O  (cytosol)
   Genes: 8288 or 9588

260. Ornithine Decarboxylase (Adipocytes_fasting_ORNDC)
   Hydrogen Ion + Ornithine -> CO2 + Putrescine  (cytosol)
   Genes: 4953

261. Spermidine Synthase (Adipocytes_fasting_SPMS)
   S-Adenosylmethioninamine + Putrescine -> 5'-Methylthioadenosine + Hydrogen Ion + Spermidine  (cytosol)
   Genes: 6723

262. Dt-Diaphorase: NAD Quinone Oxireductase (Adipocytes_fasting_NADQNOXR)
   "2,3-Dihydro-1H-Indole-5,6-Dione" + Hydrogen Ion + NADH -> Leukoaminochrome + NAD  (cytosol)
   Genes: 1728

263. Leukoaminochrome Autoxidation (Adipocytes_fasting_LACROX)
   Leukoaminochrome + Oxygen -> "2,3-Dihydro-1H-Indole-5,6-Dione" + Hydrogen peroxide  (cytosol)

264. " (5Z, 13E)- (15S)-9Alpha, 11Alpha, 15-Trihydroxyprosta-5, 13-Dienoate:NADP+ 11-Oxidoreductase" (Adipocytes_fasting_HMR_1329)
   Hydrogen Ion + NADPH + Prostaglandin D2 <-> NADP + Prostaglandin F2a  (cytosol)
   Genes: 8644

265. Cholesterol:NADP+ Delta7-Oxidoreductase (Adipocytes_fasting_HMR_1565)
   7-Dehydrocholesterol + Hydrogen Ion + NADPH -> Cholesterol + NADP  (cytosol)
   Genes: 1717

266. Cholesterol 25-Hydroxylase (Adipocytes_fasting_HMR_1786)
   Cholesterol + Hydrogen Ion + NADPH + Oxygen -> H2O + NADP + 27-Hydroxycholesterol  (cytosol)
   Genes: 9023

267. RE1803C (Adipocytes_fasting_RE1803C)
   Hydrogen Ion + NADPH + Oxygen + 27-Hydroxycholesterol -> H2O + NADP + "7-a,27-Dihydroxycholesterol"  (cytosol)

268. 3 (Or 17)Alpha-Hydroxysteroid Dehydrogenase (Adipocytes_fasting_HMR_2018)
   Androstanedione + Hydrogen Ion + NADPH -> Androsterone + NADP  (cytosol)
   Genes: 1646 or 1645 or 8644 or 1109

269. (R)-4-Hydroxyphenyllactate Dehydrogenase (Adipocytes_fasting_HMR_6782)
   4-Hydroxyphenylpyruvic acid + Hydrogen Ion + NADH -> Hydroxyphenyllactic acid + NAD  (cytosol)

270. Dihydrouracil Dehydrogenase (NADP) (Adipocytes_fasting_DURAD)
   Dihydrouracil + NADP <-> Hydrogen Ion + NADPH + Uracil  (cytosol)
   Genes: 1806

271. Trans-4-Hydroxy-L-Proline:NADP+ 5-Oxidoreductase (Adipocytes_fasting_r0617)
   Pyrroline hydroxycarboxylic acid + 2 Hydrogen Ion + NADPH -> 4-Hydroxyproline + NADP  (cytosol)
   Genes: 29920 or 5831

272. HMR_4782 (Adipocytes_fasting_HMR_4782)
   4-Hydroxyproline + Hydrogen Ion + Oxygen -> Pyrroline hydroxycarboxylic acid + 2 H2O  (cytosol)

273. DUTP:Uridine 5-Phosphotransferase (Adipocytes_fasting_r1156)
   Deoxyuridine triphosphate + Uridine <-> dUDP + Hydrogen Ion + Uridine 5'-monophosphate  (cytosol)
   Genes: 83549 or 7371 or 54963

274. Nucleoside-Diphosphatase (dUDP) (Adipocytes_fasting_NDP8)
   dUDP + H2O -> dUMP + Hydrogen Ion + Phosphate  (cytosol)
   Genes: 1841

275. ATP:dUMP Phosphotransferase (Adipocytes_fasting_URIDK3)
   ATP + dUMP <-> ADP + dUDP  (cytosol)

276. Nucleoside-Diphosphate Kinase (ATP:dUDP) (Adipocytes_fasting_NDPK6)
   ATP + dUDP <-> ADP + Deoxyuridine triphosphate  (cytosol)
   Genes: 4833 or 10201

277. Thymidylate Synthase (Adipocytes_fasting_TMDS)
   dUMP + "5,10-Methylene-THF" -> Dihydrofolic acid + 5-Thymidylic acid  (cytosol)
   Genes: 7298

278. DTMP Kinase (Adipocytes_fasting_DTMPK)
   ATP + 5-Thymidylic acid -> ADP + dTDP  (cytosol)
   Genes: 1841

279. Nucleoside-Diphosphate Kinase (ATP:dTDP) (Adipocytes_fasting_NDPK4)
   ATP + dTDP <-> ADP + Thymidine 5'-triphosphate  (cytosol)
   Genes: 4833

280. 5'-Nucleotidase (dTMP) (Adipocytes_fasting_NTD5)
   5-Thymidylic acid + H2O -> Phosphate + Thymidine  (cytosol)
   Genes: 56953

281. Thymidine Kinase (ATP:Thymidine) (Adipocytes_fasting_TMDK1)
   ATP + Thymidine -> ADP + 5-Thymidylic acid + Hydrogen Ion  (cytosol)
   Genes: 7084

282. Galactose-1-Phosphate Uridylyltransferase (Adipocytes_fasting_GALT)
   D-galactopyranose 1-phosphate + Hydrogen Ion + Uridine triphosphate -> Pyrophosphate + Uridine diphosphategalactose  (cytosol)
   Genes: 126792

283. Lactosylceramide 4-Alpha-Galactosyltransferase (Adipocytes_fasting_A4GALTc)
   Galactosyl Glucosyl Ceramide + Uridine diphosphategalactose -> Hydrogen Ion + Trihexosylceramide (d18:1/12:0) + Uridine 5'-diphosphate  (cytosol)
   Genes: 53947

284. 5-Methyltetrahydrofolate:NAD+ Oxidoreductase / Ec:1.5.1.20 (Adipocytes_fasting_r0792)
   5-Methyltetrahydrofolic acid + NAD <-> 2 Hydrogen Ion + "5,10-Methylene-THF" + NADH  (cytosol)
   Genes: 4524

285. Melatonin:NADP Oxidoreductase (Adipocytes_fasting_MELATNOX)
   Hydrogen Ion + Melatonin + NADPH + Oxygen -> 6-Hydroxymelatonin + H2O + NADP  (cytosol)
   Genes: 1557 or 1543 or 1545 or 1544

286. RE2426C (Adipocytes_fasting_RE2426C)
   6-Hydroxymelatonin + 2 Hydrogen Ion -> H2O + Melatonin  (cytosol)

287. "Aldo-Keto Reductase Family 1, Member C4 (Chlordecone Reductase" (Adipocytes_fasting_AKR1C42)
   Hydrogen Ion + NADH + "7a,12a-Dihydroxy-5b-cholestan-3-one" -> NAD + "5-b-Cholestane-3a ,7a ,12a-triol"  (cytosol)
   Genes: 1109

288. "3Alpha, 7Alpha, 12Alpha-Trihydroxy-5Beta-Cholestane:NADP+ Oxidoreductase (B-Specific)" (Adipocytes_fasting_r0750)
   NADP + "5-b-Cholestane-3a ,7a ,12a-triol" -> Hydrogen Ion + NADPH + "7a,12a-Dihydroxy-5b-cholestan-3-one"  (cytosol)
   Genes: 1109

289. Adipocytes_fasting_FAS80COA_L
   Acetyl-CoA + 9 Hydrogen Ion + 3 Malonyl-CoA + 6 NADPH -> 3 CO2 + 3 CoA + 3 H2O + 6 NADP + Octanoyl-CoA  (cytosol)
   Genes: 2194

290. Methylenetetrahydrofolate Dehydrogenase (NADP) (Adipocytes_fasting_MTHFD)
   "5,10-Methylene-THF" + NADP <-> "5,10-Methenyltetrahydrofolic acid" + NADPH  (cytosol)
   Genes: 10797

291. Methylenetetrahydrofolate Dehydrogenase (NAD) (Adipocytes_fasting_MTHFD2)
   "5,10-Methylene-THF" + NAD <-> "5,10-Methenyltetrahydrofolic acid" + NADH  (cytosol)
   Genes: 10797

292. Ribonucleoside-Diphosphate Reductase (UDP) (Adipocytes_fasting_RNDR4)
   Reduced Thioredoxin + Uridine 5'-diphosphate -> dUDP + H2O + Oxidized Thioredoxin  (cytosol)
   Genes: (6240 or 6241) or 50484

293. N-Acylsphingosine Galactosyltransferase (Adipocytes_fasting_RE2677C)
   N-Acylsphingosine + Uridine diphosphategalactose -> Galactosylceramide (d18:1/16:0) + Hydrogen Ion + Uridine 5'-diphosphate  (cytosol)

294. UDPglucose 4-Epimerase (Adipocytes_fasting_UDPG4E)
   Uridine diphosphate glucose <-> Uridine diphosphategalactose  (cytosol)
   Genes: 2582 or 2582

295. Pyrimidine-Nucleoside Phosphorylase (Uracil) (Adipocytes_fasting_PYNP2r)
   Phosphate + Uridine <-> Ribose 1-phosphate + Uracil  (cytosol)
   Genes: 7378 or 151531 or 7378

296. Spermine Synthase (Adipocytes_fasting_SPRMS)
   S-Adenosylmethioninamine + Spermidine -> 5'-Methylthioadenosine + Hydrogen Ion + Spermine  (cytosol)
   Genes: 6611 or 6723

297. CTP Synthase (Glutamine) (Adipocytes_fasting_CTPS2)
   ATP + L-Glutamine + H2O + Uridine triphosphate -> ADP + Cytidine triphosphate + L-Glutamic acid + 2 Hydrogen Ion + Phosphate  (cytosol)
   Genes: 1503 or 56474

298. Carbamoyl-Phosphate Synthase (Glutamine-Hydrolysing) (Adipocytes_fasting_CBPS)
   2 ATP + L-Glutamine + H2O + Hydrogen carbonate -> 2 ADP + Carbamoyl phosphate + L-Glutamic acid + 2 Hydrogen Ion + Phosphate  (cytosol)
   Genes: 1373 or 1373

299. Acetyl Coenzyme A Carboxylase (Adipocytes_fasting_ACCOAC)
   Acetyl-CoA + ATP + Hydrogen carbonate -> ADP + Hydrogen Ion + Malonyl-CoA + Phosphate  (cytosol)
   Genes: 32

300. Nucleoside-Diphosphate Kinase (ATP:IDP) (Adipocytes_fasting_NDPK9)
   ATP + IDP -> ADP + Inosine triphosphate  (cytosol)
   Genes: (4831 or 4830) or (4830 or 4831)

301. Hexokinase (Adipocytes_fasting_r0357)
   D-Fructose + Inosine triphosphate -> Fructose 6-phosphate + Hydrogen Ion + IDP  (cytosol)
   Genes: 3098 or 3099 or 3101

302. Hexokinase (Adipocytes_fasting_r0363)
   Glucosamine + Inosine triphosphate -> Glucosamine 6-phosphate + Hydrogen Ion + IDP  (cytosol)
   Genes: 3098 or 3099 or 3101

303. Urik3 (Adipocytes_fasting_URIK3)
   Inosine triphosphate + Uridine -> Hydrogen Ion + IDP + Uridine 5'-monophosphate  (cytosol)

304. Hexokinase (D-Glucose:ATP) (Adipocytes_fasting_HEX1)
   ATP + D-Glucose -> ADP + Glucose 6-phosphate + Hydrogen Ion  (cytosol)
   Genes: 2645 or 3099 or 3098 or 2645 or 80201 or 3098 or 2645 or 3098 or 3098 or 3101 or 3098

305. Glycogen Phosphorylase (Amyls -> Glc-D) (Adipocytes_fasting_GLPASE2)
   "Glycogen, Structure 3 (Glycogenin-7[1,4-Glc])" + 7 H2O -> 7 D-Glucose  (cytosol)
   Genes: 5834 or 5836 or 5837

306. UDPglucose Pyrophosphohydrolase (Adipocytes_fasting_UDPGP)
   H2O + Uridine diphosphate glucose -> Glucose 1-phosphate + 2 Hydrogen Ion + Uridine 5'-monophosphate  (cytosol)
   Genes: 5167 or 5169 or 5168

307. Ceramide Glucosyltransferase (Adipocytes_fasting_HMR_0761)
   N-Acylsphingosine + Uridine diphosphate glucose -> D-Glucosyl-N-Acylsphingosine + Hydrogen Ion + Uridine 5'-diphosphate  (cytosol)
   Genes: 7357

308. Glucosylceramidase (Adipocytes_fasting_GBA)
   D-Glucosyl-N-Acylsphingosine + H2O -> N-Acylsphingosine + D-Glucose  (cytosol)
   Genes: 2629 or 2629 or 2629 or 2629 or 2629

309. Fatty-Acid- Coenzyme A Ligase (Adipocytes_fasting_FACOAL1832)
   ATP + CoA + Alpha-Linolenic acid -> AMP + Alpha-Linolenoyl-CoA + Pyrophosphate  (cytosol)
   Genes: 2180

310. R Group Phosphotase 3 (Adipocytes_fasting_R_group_phosphotase_3)
   ATP + CoA + 0.166 Palmitic acid + 0.166 Palmitoleic acid + 0.166 Stearic acid + 0.333 Oleic acid + 0.166 Myristic acid -> AMP + 0.166 Palmitoleyl CoA + 0.333 Oleoyl-CoA + 0.166 Palmityl-CoA + Pyrophosphate + 0.166 Stearoyl-CoA + 0.166 Tetradecanoyl-CoA  (cytosol)

311. C180 Fatty Acid Activation (Adipocytes_fasting_FACOAL180i)
   ATP + CoA + Stearic acid -> AMP + Pyrophosphate + Stearoyl-CoA  (cytosol)
   Genes: 2181 or 51703 or 2181 or 2180

312. R Group Phosphotase 2 (Adipocytes_fasting_R_group_phosphotase_2)
   ATP + CoA + 0.166 Palmitic acid + 0.166 Palmitoleic acid + 0.166 Stearic acid + 0.333 Oleic acid + 0.166 Myristic acid -> AMP + 0.166 Palmitoleyl CoA + 0.333 Oleoyl-CoA + 0.166 Palmityl-CoA + Pyrophosphate + 0.166 Stearoyl-CoA + 0.166 Tetradecanoyl-CoA  (cytosol)

313. "Aldehyde Dehydrogenase (Acetaldehyde, NADP)" (Adipocytes_fasting_ALDD2y)
   Acetaldehyde + H2O + NADP -> Acetic acid + 2 Hydrogen Ion + NADPH  (cytosol)
   Genes: 223 or 221 or 218 or 8854 or 8854 or 222 or 8854 or 224 or 219

314. RE1978C (Adipocytes_fasting_RE1978C)
   Anandamide + H2O <-> Arachidonic acid + Ethanolamine  (cytosol)

315. Phosphatidylserine Synthase Homo Sapiens (Adipocytes_fasting_PSSA1_hs)
   Phosphatidylcholine + L-Serine <-> Choline + Phosphatidylserine  (cytosol)
   Genes: 9791

316. Choline Kinase (Adipocytes_fasting_CHOLK)
   ATP + Choline -> ADP + Phosphorylcholine + Hydrogen Ion  (cytosol)
   Genes: 1120 or 1119 or 1120 or 1119

317. Phospholipase D (Adipocytes_fasting_RE3301C)
   H2O + Phosphatidylserine -> Hydrogen Ion + Phosphatidate + L-Serine  (cytosol)
   Genes: 5338

318. Cystathionine Beta-Synthase (Adipocytes_fasting_CYSTS)
   Homocysteine + L-Serine -> L-Cystathionine + H2O  (cytosol)
   Genes: 6519 or 11136

319. Cystathionine G-Lyase (Adipocytes_fasting_CYSTGL)
   L-Cystathionine + H2O -> 2-Ketobutyric acid + L-Cysteine + Ammonia  (cytosol)
   Genes: 23657 or 6520

320. Cysteine Oxidase (Adipocytes_fasting_CYSO)
   L-Cysteine + Oxygen -> 3-Sulfinoalanine + 2 Hydrogen Ion  (cytosol)
   Genes: 1036

321. Phosphopantothenate-Cysteine Ligase (Adipocytes_fasting_PPNCL3)
   D-4'-Phosphopantothenate + ATP + L-Cysteine -> 4-Phosphopantothenoylcysteine + AMP + Hydrogen Ion + Pyrophosphate  (cytosol)
   Genes: 79717

322. Methionine Adenosyltransferase (Adipocytes_fasting_METAT)
   ATP + H2O + L-Methionine -> S-Adenosylmethionine + Phosphate + Pyrophosphate  (cytosol)
   Genes: 4143 or (27430 or 4144) or (27430 or 4144)

323. C181 Fatty Acid Activation (Adipocytes_fasting_FACOAL181i)
   ATP + CoA + Oleic acid -> AMP + Oleoyl-CoA + Pyrophosphate  (cytosol)
   Genes: 2180 or 2181 or 2181 or 2182 or 81616

324. Prostaglandin-H2 D-Isomerase [Precursor] (Adipocytes_fasting_PGDI)
   Prostaglandin H2 <-> Prostaglandin D2  (cytosol)
   Genes: 5730 or 27306

325. Phosphoenolpyruvate Carboxykinase (GTP) (Adipocytes_fasting_PEPCK)
   Guanosine triphosphate + Oxalacetic acid -> CO2 + Guanosine diphosphate + Phosphoenolpyruvic acid  (cytosol)
   Genes: 5105

326. Ribonucleoside-Diphosphate Reductase (GDP) (Adipocytes_fasting_RNDR2)
   Guanosine diphosphate + Reduced Thioredoxin -> dGDP + H2O + Oxidized Thioredoxin  (cytosol)
   Genes: (6240 or 6241) or 50484

327. Adenylosuccinate Synthase (Adipocytes_fasting_ADSS)
   L-Aspartic acid + Guanosine triphosphate + Inosinic acid -> Adenylsuccinic acid + Guanosine diphosphate + 2 Hydrogen Ion + Phosphate  (cytosol)
   Genes: 159 or 122622 or 122622

328. Adenylosuccinate Lyase (Adipocytes_fasting_ADSL1)
   Adenylsuccinic acid -> AMP + Fumaric acid  (cytosol)
   Genes: 158 or 158

329. Argininosuccinate Lyase (Adipocytes_fasting_ARGSL)
   Argininosuccinic acid <-> L-Arginine + Fumaric acid  (cytosol)
   Genes: 435

330. Acetyl Coenzyme A Hydrolase (Adipocytes_fasting_ACOAHi)
   Acetyl-CoA + H2O -> Acetic acid + CoA + Hydrogen Ion  (cytosol)
   Genes: 134526

331. Hydroxymethylglutaryl Coenzyme A Synthase (Ir) (Adipocytes_fasting_HMGCOASi)
   Acetoacetyl-CoA + Acetyl-CoA + H2O -> CoA + Hydrogen Ion + 3-Hydroxy-3-methylglutaryl-CoA  (cytosol)
   Genes: 3157 or 3157

332. Alkyl Glycerol Phosphocholine Acetyl Transferase (Adipocytes_fasting_PAFS)
   Acetyl-CoA + LysoPC(O-18:0) -> CoA + PC(18:1(9Z)e/2:0)  (cytosol)

333. Platelet-Activating Factor Acetylhydrolase (Adipocytes_fasting_PAFH)
   H2O + PC(18:1(9Z)e/2:0) -> Acetic acid + LysoPC(O-18:0) + Hydrogen Ion  (cytosol)
   Genes: 5051 or (5049 or 5050) or (5049 or 5050 or 5048)

334. Acetyl Coenzyme A C-Acetyltransferase (Adipocytes_fasting_ACACT1r)
   2 Acetyl-CoA -> Acetoacetyl-CoA + CoA  (cytosol)
   Genes: (3030 or 3032) or 38

335. GMP Synthase (Adipocytes_fasting_GMPS2)
   ATP + L-Glutamine + H2O + Xanthylic acid -> AMP + L-Glutamic acid + Guanosine monophosphate + 2 Hydrogen Ion + Pyrophosphate  (cytosol)
   Genes: 8833

336. Glutamine Phosphoribosyldiphosphate Amidotransferase (Adipocytes_fasting_GLUPRT)
   L-Glutamine + H2O + Phosphoribosyl pyrophosphate -> L-Glutamic acid + Pyrophosphate + 5-Phosphoribosylamine  (cytosol)
   Genes: 5471

337. Phosphoribosylformylglycinamidine Synthase (Adipocytes_fasting_PRFGS)
   ATP + 5'-Phosphoribosyl-N-formylglycinamide + L-Glutamine + H2O -> ADP + Phosphoribosylformylglycineamidine + L-Glutamic acid + Hydrogen Ion + Phosphate  (cytosol)
   Genes: 5198

338. Phosphoserine Phosphatase (L-Serine) (Adipocytes_fasting_PSP_L)
   H2O + Phosphoserine -> Phosphate + L-Serine  (cytosol)
   Genes: 8781 or 5723

339. Phosphoglycerate Mutase (Adipocytes_fasting_PGM)
   (2R)-2-Hydroxy-3-(phosphonatooxy)propanoate -> 2-Phospho-D-glyceric acid  (cytosol)
   Genes: 669 or 5223 or 5224 or 5224 or 669

340. Enolase (Adipocytes_fasting_ENO)
   2-Phospho-D-glyceric acid -> H2O + Phosphoenolpyruvic acid  (cytosol)
   Genes: 2023 or 2027 or 2027 or 2026

341. Acylphosphatase (Adipocytes_fasting_ACYP)
   "Glyceric acid 1,3-biphosphate" + H2O -> (2R)-2-Hydroxy-3-(phosphonatooxy)propanoate + Hydrogen Ion + Phosphate  (cytosol)
   Genes: 112611 or 98 or 97 or 97

342. ATP:Sedoheptulose 7-Phosphate 1-Phosphotransferase (Adipocytes_fasting_r0408)
   ATP + D-Sedoheptulose 7-phosphate -> "Sedoheptulose 1,7-bisphosphate" + ADP + Hydrogen Ion  (cytosol)
   Genes: 5211

343. Ribose-5-Phosphate Isomerase (Adipocytes_fasting_RPI)
   D-Ribose 5-phosphate <-> D-Ribulose 5-phosphate  (cytosol)
   Genes: 22934

344. 6-Phosphogluconolactonase (Adipocytes_fasting_PGLc)
   3 6-Phosphonoglucono-D-lactone + 3 H2O -> 3 6-Phosphogluconic acid + 3 Hydrogen Ion  (cytosol)
   Genes: 25796

345. "Cytidylate Kinase (dCMP, dCTP)" (Adipocytes_fasting_CYTK12)
   dCMP + dCTP <-> 2 dCDP  (cytosol)
   Genes: 51727

346. Adenosine Kinase (Adipocytes_fasting_ADNK1)
   Adenosine + ATP -> ADP + AMP + Hydrogen Ion  (cytosol)

347. "Sialidase, Cytosol (Neu2)" (Adipocytes_fasting_NEU23)
   Gt1B + H2O -> N-Acetylneuraminic acid + Gd1B  (cytosol)
   Genes: 4759

348. Diacylglycerol Phosphate Kinase (Homo Sapiens) (Adipocytes_fasting_DAGK_hs)
   ATP + Diglyceride -> ADP + Hydrogen Ion + Phosphatidate  (cytosol)
   Genes: 9162 or 1607 or 8525 or 160851 or 1608 or 1607 or 8525 or 8527 or 1606 or 160851 or 8526 or 8525 or 1607 or 8527 or 1609

349. Lipase (Adipocytes_fasting_LPS2)
   Diglyceride + H2O -> Hydrogen Ion + 0.166 Palmitic acid + 0.166 Palmitoleic acid + Monoacylglycerol 2 + 0.166 Stearic acid + 0.333 Oleic acid + 0.166 Myristic acid  (cytosol)
   Genes: 4023 or 1056

350. C160 Fatty Acid Activation (Adipocytes_fasting_FACOAL160i)
   ATP + CoA + Palmitic acid -> AMP + Palmityl-CoA + Pyrophosphate  (cytosol)
   Genes: 2181 or 51703 or 2180 or 2181 or 2182 or 81616